Pathway: Sulfur relay system - Chlamydia trachomatis L2/25667R
KEGG pathway ctrr04122
Organism: Chlamydia trachomatis L2/25667R (Prokaryotes > Bacteria > Chlamydiota > Chlamydia)
The steps and any description are KEGG's general ones. This genome's genes are matched to them by orthology.
Only part of this genome's gene assignments is listed here.
Class: Genetic Information Processing > Folding, sorting and degradation

Genes
L225667R_00293: tRNA-specific 2-thiouridylase MnmA [K00566; EC 2.8.1.13]
L225667R_00264: cysteine desulfurase [K04487; EC 2.8.1.7]
L225667R_00763: cysteine desulfurase [K04487; EC 2.8.1.7]
